One subsystem of Methanosaeta_concilii_constrained_20141020.1_ADP_reaction_Biomass_ATP - Copy (SystemsBioinformatics/pub-data), a genome-scale metabolic model of Methanothrix soehngenii: 19 reactions and 26 genes.
The model file names no subsystems; reactions are grouped by the subsystem or pathway that their identifiers have in BiGG, VMH, KEGG or MetaCyc, so a group may be only a fragment of its pathway.

reaction | equation | compartment | EC | gene rule | PMID
adenylosuccinate synthase | GTP + L-Aspartate + IMP -> N6-(1,2-Dicarboxyethyl)-AMP + Phosphate + 2 H+ + GDP | cytosol | 6.3.4.4 | SA0016 | -
phosphoribosylaminoimidazolecarboxamide formyltransferase | 5-Amino-1-(5-Phospho-D-ribosyl)imidazole-4-carboxamide + 10-Formyltetrahydrofolate <-> 5-Formamido-1-(5-phospho-D-ribosyl)imidazole-4-carboxamide + 5,6,7,8-Tetrahydrofolate | cytosol | 2.1.2.3 | SA0925 | -
IMP cyclohydrolase | H2O + IMP <-> 5-Formamido-1-(5-phospho-D-ribosyl)imidazole-4-carboxamide | cytosol | 3.5.4.10 | SA0925 | -
phosphoribosylglycinamide formyltransferase | N1-(5-Phospho-D-ribosyl)glycinamide + 10-Formyltetrahydrofolate <-> H+ + N2-Formyl-N1-(5-phospho-D-ribosyl)glycinamide + 5,6,7,8-Tetrahydrofolate | cytosol | 2.1.2.2 | SA0924 | -
phosphoribosylformylglycinamidine synthase | H2O + ATP + N2-Formyl-N1-(5-phospho-D-ribosyl)glycinamide + L-Glutamine -> L-Glutamate + 2-(Formamido)-N1-(5-phospho-D-ribosyl)acetamidine + H+ + ADP + Phosphate | cytosol | 6.3.5.3 | (SA0921) and (SA0920) and (SA0919) | -
phosphoribosylaminoimidazole synthase | 2-(Formamido)-N1-(5-phospho-D-ribosyl)acetamidine + ATP -> Phosphate + 2 H+ + ADP + 5-amino-1-(5-phospho-D-ribosyl)imidazole | cytosol | 6.3.3.1 | SA0923 | -
phosphoribosylaminoimidazole carboxylase | ATP + 5-amino-1-(5-phospho-D-ribosyl)imidazole + Bicarbonate -> Phosphate + H+ + ADP + 5-phosphoribosyl-5-carboxyaminoimidazole | cytosol | 6.3.4.18 | SA0917 | -
phosphoribosylaminoimidazole carboxylase (mutase rxn) | 5-amino-1-(5-phospho-D-ribosyl)imidazole-4-carboxylate <-> 5-phosphoribosyl-5-carboxyaminoimidazole | cytosol | 5.4.99.18 | SA0916 | -
aspartate carbamoyltransferase | Carbamoyl phosphate + L-Aspartate -> Phosphate + H+ + N-Carbamoyl-L-aspartate | cytosol | 2.1.3.2 | SA1043 | -
dihydroorotase | H2O + (S)-Dihydroorotate <-> H+ + N-Carbamoyl-L-aspartate | cytosol | 3.5.2.3 | SA1044 | -
orotidine-5-phosphate decarboxylase | H+ + Orotidine 5-phosphate -> CO2 + UMP | cytosol | 4.1.1.23 | SA1047 | -
orotate phosphoribosyltransferase | Diphosphate + Orotidine 5-phosphate <-> Orotate + 5-Phospho-alpha-D-ribose 1-diphosphate | cytosol | 2.4.2.10 | SA1048 | -
glutamine phosphoribosyldiphosphate amidotransferase | H2O + 5-Phospho-alpha-D-ribose 1-diphosphate + L-Glutamine -> L-Glutamate + Diphosphate + 5-Phospho-beta-D-ribosylamine | cytosol | 2.4.2.14 | SA0922 | -
phosphoribosylglycinamide synthase | ATP + 5-Phospho-beta-D-ribosylamine + Glycine <-> H+ + N1-(5-Phospho-D-ribosyl)glycinamide + ADP + Phosphate | cytosol | 6.3.4.13 | HP1218 | -
CTP synthase (glutamine) | H2O + UTP + ATP + L-Glutamine -> L-Glutamate + Phosphate + CTP + 2 H+ + ADP | cytosol | 6.3.4.2 | Rv1699 | -
yUMP synthetase | alpha-D-Ribose 5-phosphate + Uracil <-> H2O + Pseudouridine 5-phosphate | cytosol | 4.2.1.70 | (SA1324) or (SA1574 and SA2018) or (SA1114) | -
IMP dehydrogenase | H2O + NAD+ + IMP -> Xanthosine 5-phosphate + H+ + NADH | cytosol | 1.1.1.205 | SA0375 | -
GMP synthase | Xanthosine 5-phosphate + ATP + Ammonium -> Diphosphate + GMP + 2 H+ + AMP | cytosol | 6.3.4.1 | Mbar_A2989 or Mbar_A1178 or Mbar_A1837 or Mbar_A0919 | -
GMP synthase | H2O + Xanthosine 5-phosphate + ATP + L-Glutamine -> L-Glutamate + GMP + 2 H+ + Diphosphate + AMP | cytosol | 6.3.5.2 | SA0376 | -

Subsystem: Purine and Pyrimidine Biosynthesis